One subsystem of SRR9275002.asm1 (Gibbons-Lab/2021_microbiome_course_data), a genome-scale metabolic model of an organism or community that the file does not name: 5 reactions and 1 gene.
The model file names no subsystems; reactions are grouped by the subsystem or pathway that their identifiers have in BiGG, VMH, KEGG or MetaCyc, so a group may be only a fragment of its pathway.

1. Hydroxymethylpyrimidine kinase (CTP)
   4-Amino-5-hydroxymethyl-2-methylpyrimidine + CTP → 4-Amino-2-methyl-5-phosphomethylpyrimidine + CDP + H+  (cytosol)
   Genes: k141_41_19

2. Hydroxymethylpyrimidine kinase (UTP)
   4-Amino-5-hydroxymethyl-2-methylpyrimidine + UTP → 4-Amino-2-methyl-5-phosphomethylpyrimidine + H+ + UDP  (cytosol)
   Genes: k141_41_19

3. Hydroxymethylpyrimidine kinase (GTP)
   4-Amino-5-hydroxymethyl-2-methylpyrimidine + GTP → 4-Amino-2-methyl-5-phosphomethylpyrimidine + GDP + H+  (cytosol)
   Genes: k141_41_19

4. Phosphopantothenate-cysteine ligase, EC 6.3.2.5
   D-4'-Phosphopantothenate + CTP + L-Cysteine → N-((R)-4-Phosphopantothenoyl)-L-cysteine + CDP + H+ + Phosphate  (cytosol)

5. Protoporphyrinogen oxidase (anaerobic, FAD)
   3 FAD + Protoporphyrinogen IX → 3 FADH2 + Protoporphyrin  (cytosol)

Subsystem: Vitamins and Cofactor Biosynthesis